Organism: Saccharomyces cerevisiae S288C
Source: YMDB

## Reactions of these enzymes among the pathway's metabolites
1. PA(14:1(9Z)/14:1(9Z)) + Hydrogen Ion + Cytidine triphosphate => Pyrophosphate + CDP-DG(14:1(9Z)/14:1(9Z)); enzyme: Phosphatidate cytidylyltransferase (CDS1), Phosphatidate cytidylyltransferase, mitochondrial (TAM41)
2. CDP-DG(14:1(9Z)/14:1(9Z)) + Glycerol 3-phosphate => PGP(16:0/16:0) + Hydrogen Ion + Cytidine monophosphate; enzyme: CDP-diacylglycerol--glycerol-3-phosphate 3-phosphatidyltransferase (PGS1)
3. PGP(16:0/16:0) + water => phosphate + PG(16:0/16:0); enzyme: Phosphatidylglycerophosphatase GEP4, mitochondrial (GEP4)
4. PG(16:0/16:0) + CDP-DG(18:1(9Z)/24:1(11Z)) => Cytidine monophosphate + Hydrogen Ion + CL(14:1(9Z)/14:1(9Z)/18:1(9Z)/24:1(11Z)); enzyme: Cardiolipin synthase (CRD1)
5. CL(14:1(9Z)/14:1(9Z)/18:1(9Z)/24:1(11Z)) => 1-MLCL(0:0/16:0/16:0/16:0); enzyme: Cld1p (N1P9W4)
6. 2-MLCL(16:0/16:0/16:0/0:0) => CL(14:1(9Z)/14:1(9Z)/18:1(9Z)/24:1(11Z)); enzyme: Taz1p (N1NWI7)

## Proteins
Probable 1-acyl-sn-glycerol-3-phosphate acyltransferase (SLC1, YDL052C, P33333); Glycerol-3-phosphate O-acyltransferase 1 (GPT1, YBL011W, P32784); Glycerol-3-phosphate O-acyltransferase 2 (GPT2, YKR067W, P36148); Lysophospholipid acyltransferase (ALE1, YOR175C, Q08548); CDP-diacylglycerol--glycerol-3-phosphate 3-phosphatidyltransferase (PGS1, YCL004W, P25578); Phosphatidate cytidylyltransferase (CDS1, YBR029C, P38221); Cardiolipin synthase (CRD1, YDL142C, Q07560); Lipase 5 (TGL5, YOR081C, Q12043); Lipase 4 (TGL4, YKR089C, P36165); Phosphatidylglycerophosphatase GEP4, mitochondrial (GEP4, YHR100C, P38812); Taz1p (N1NWI7); Cld1p (N1P9W4); Mitochondrial distribution and morphology protein 35 (MDM35, YKL053C-A, O60200); Mitochondrial distribution and morphology protein 10 (MDM10, YAL010C, P18409); Maintenance of mitochondrial morphology protein 1 (MMM1, YLL006W, P41800); Mitochondrial distribution and morphology protein 34 (MDM34, YGL219C, P53083); Phosphatidate cytidylyltransferase, mitochondrial (TAM41, YGR046W, P53230); Protein UPS1, mitochondrial (UPS1, YLR193C, Q05776); Lysophosphatidic acid:oleoyl-CoA acyltransferase 1 (LOA1, YPR139C, Q06508); Mitochondrial distribution and morphology protein 12 (MDM12, YOL009C, Q92328)

## Metabolites
Coenzyme A; Glycerol 3-phosphate; Pyrophosphate; LPA(16:0/0:0); Cytidine triphosphate; Palmityl-CoA; Dihydroxyacetone phosphate; Cytidine monophosphate; NADPH; NADP; hexadec-2-enoyl-CoA; palmitoyl-CoA; hydron; water; phosphate; PA(16:0/16:1(9Z)); CL(14:1(9Z)/14:1(9Z)/18:1(9Z)/24:1(11Z)); 1-MLCL(0:0/16:0/16:0/16:0); 2-MLCL(16:0/16:0/16:0/0:0); CDP-DG(14:1(9Z)/14:1(9Z)); CDP-DG(18:1(9Z)/24:1(11Z)); PA(14:1(9Z)/14:1(9Z)); PGP(16:0/16:0); PG(16:0/16:0); Glycerone phosphate

Pathway: Cardiolipin Biosynthesis CL(14:1(9Z)/14:1(9Z)/18:1(9Z)/24:1(11Z)) (PW010678)